Pathway: O-Antigen nucleotide sugar biosynthesis - Capnocytophaga sp. ARDL2
KEGG pathway capa00541
Organism: Capnocytophaga sp. ARDL2 (Prokaryotes > Bacteria > Bacteroidota > Capnocytophaga)
The steps and any description are KEGG's general ones. This genome's genes are matched to them by orthology.
Only part of this genome's gene assignments is listed here.
Class: Metabolism > Glycan biosynthesis and metabolism

## Reactions
  3-Deoxy-D-manno-octulosonate => CMP-3-deoxy-D-manno-octulosonate. CTP + 3-Deoxy-D-manno-octulosonate <=> Diphosphate + CMP-3-deoxy-D-manno-octulosonate (R03351, EC 2.7.7.38). Catalysed by 3-deoxy-manno-octulosonate cytidylyltransferase (CMP-KDO synthetase): kdsB (AB4865_05885).
  dTDP-4-dehydro-beta-L-rhamnose => dTDP-L-rhamnose. dTDP-L-rhamnose + NADP+ <=> dTDP-4-dehydro-beta-L-rhamnose + NADPH + H+ (R02777, EC 1.1.1.133). Catalysed by dTDP-4-dehydrorhamnose reductase: rfbD (AB4865_08305).
  D-Mannose 1-phosphate <=> GDP-mannose. GTP + D-Mannose 1-phosphate <=> Diphosphate + GDP-mannose (R00885, EC 2.7.7.13). Catalysed by mannose-1-phosphate guanylyltransferase: AB4865_08325.

## Modules complete in this genome
  CMP-KDO biosynthesis, ribulose-5P => CMP-KDO (M00063)
